Psychrobacter_sp_S40_bc35_testmultiplegenomes (TheMEMOLab/SalmonMicrobialGenomeAtlas_SMGA): molybdenum cofactor biosynthesis
Organism: an organism or community that the file does not name
5 reactions and 9 genes.
The model file names no subsystems; reactions are grouped by the subsystem or pathway that their identifiers have in BiGG, VMH, KEGG or MetaCyc, so a group may be only a fragment of its pathway.

- H+ + Molybdate + 5'-O-{[({[(5aR,8R,9aR)-2-amino-4-oxo-6-sulfanyl-7-sulfido-3,5,5a,8,9a,10-hexahydro-4H-pyrano[3,2-g]pteridin-8-yl]methoxy}phosphinato)oxy]phosphinato}adenosine => H2O + AMP + Mo-molybdopterin in the cytosol. adenylyl molybdopterin molybdate molybdate transferase AMP forming (EC 2.10.1.1), encoded by Psychrobacter_sp._S40_bc35__testmultiplegenomes.RAST.CDS.1946 or Psychrobacter_sp._S40_bc35__testmultiplegenomes.RAST.CDS.104.
- Diphosphate + Carboxyadenylated-MPT-synthases => ATP + cpd27484 in the cytosol. adenylyltransferase and sulfurtransferase MOCS3 (EC 2.7.7.80), encoded by Psychrobacter_sp._S40_bc35__testmultiplegenomes.RAST.CDS.2734.
- 2 cpd27484 + M02488 => H2O + 8-amino-2,12,12-trihydroxy-4,4a,5a,6,9,10,11,11a,12,12a-decahydro-[1,3,2]dioxaphosphinino[4',5':5,6]pyrano[3,2-g]pteridine 2-oxide + 2 Thiocarboxylated-MPT-synthases in the cytosol. thiocarboxylated molybdopterin synthase cyclic pyranopterin monophosphate sulfurtransferase (EC 2.8.1.12), encoded by Psychrobacter_sp._S40_bc35__testmultiplegenomes.RAST.CDS.1939 or Psychrobacter_sp._S40_bc35__testmultiplegenomes.RAST.CDS.98.
- H2O + (8S)-3',8-cyclo-7,8-dihydroguanosine 5'-triphosphate <=> Diphosphate + 8-amino-2,12,12-trihydroxy-4,4a,5a,6,9,10,11,11a,12,12a-decahydro-[1,3,2]dioxaphosphinino[4',5':5,6]pyrano[3,2-g]pteridine 2-oxide in the cytosol. R_rxn45996 (EC 4.6.1.17), encoded by Psychrobacter_sp._S40_bc35__testmultiplegenomes.RAST.CDS.1941 or Psychrobacter_sp._S40_bc35__testmultiplegenomes.RAST.CDS.100.
- S-Adenosyl-L-methionine + GTP + A(H2) <=> H+ + L-Methionine + 5'-Deoxyadenosine + an oxidized electron carrier + (8S)-3',8-cyclo-7,8-dihydroguanosine 5'-triphosphate in the cytosol. R_rxn45425 (EC 4.1.99.22), encoded by Psychrobacter_sp._S40_bc35__testmultiplegenomes.RAST.CDS.1944 or Psychrobacter_sp._S40_bc35__testmultiplegenomes.RAST.CDS.103.